One subsystem of HepG2 (SysBioChalmers/EnzymeConstrained_humanModels), a genome-scale metabolic model of an organism or community that the file does not name: 1592 reactions and 325 genes (part 1 of 7).

- activation-ppara [cytosol] -> activation-ppara [extracellular]. HMR_0029, encoded by ABCB4 or APOA5 or APOA1 or CTGF or CD36 or AGT or APOA2 or ABCA1 or ANGPTL4.
- 2 ATP [peroxisome] + 2 H2O [peroxisome] + taurocholate [peroxisome] -> 2 ADP [peroxisome] + 2 Pi [peroxisome] + taurocholate [extracellular]. HMR_1857, no gene assigned.
- Na+ [extracellular] + taurocholate [extracellular] -> Na+ [cytosol] + taurocholate [cytosol]. HMR_1855, no gene assigned.
- 2 ATP [cytosol] + 2 H2O [cytosol] + taurocholate [cytosol] -> 2 ADP [cytosol] + 2 Pi [cytosol] + taurocholate [extracellular]. HMR_1856, no gene assigned.
- HCO3- [cytosol] + taurocholate [extracellular] -> HCO3- [extracellular] + taurocholate [cytosol]. HMR_1878, encoded by SLCO1A2 or SLCO4A1 or SLCO1B3 or SLCO1B1.
- glutathionyl-leukotriene C4 [cytosol] + HCO3- [cytosol] + noradrenaline [extracellular] <-> glutathionyl-leukotriene C4 [extracellular] + HCO3- [extracellular] + noradrenaline [cytosol]. HMR_1898, encoded by SLC7A9 or SLCO1A2 or SLCO1B3.
- glutathionyl-leukotriene C4 [cytosol] + HCO3- [cytosol] + serotonin [extracellular] <-> glutathionyl-leukotriene C4 [extracellular] + HCO3- [extracellular] + serotonin [cytosol]. HMR_1901, encoded by SLC7A9 or SLCO1A2 or SLCO1B3.
- acetylcholine [extracellular] + glutathionyl-leukotriene C4 [cytosol] + HCO3- [cytosol] <-> acetylcholine [cytosol] + glutathionyl-leukotriene C4 [extracellular] + HCO3- [extracellular]. HMR_1904, encoded by SLC7A9 or SLCO1A2 or SLCO1B3.
- acetylcholine [extracellular] + HCO3- [cytosol] + S-glutathionyl-2-4-dinitrobenzene [cytosol] <-> acetylcholine [cytosol] + HCO3- [extracellular] + S-glutathionyl-2-4-dinitrobenzene [extracellular]. HMR_1905, encoded by SLC7A9 or SLCO1A2 or SLCO1B3.
- acetylcholine [extracellular] + HCO3- [cytosol] + S-glutathionyl-ethacrynic acid [cytosol] <-> acetylcholine [cytosol] + HCO3- [extracellular] + S-glutathionyl-ethacrynic acid [extracellular]. HMR_1906, encoded by SLC7A9 or SLCO1A2 or SLCO1B3.
- acetylcholine [extracellular] + GSH [cytosol] + HCO3- [cytosol] <-> acetylcholine [cytosol] + GSH [extracellular] + HCO3- [extracellular]. HMR_6216, encoded by SLCO1A2.
- acetylcholine [cytosol] <-> acetylcholine [extracellular]. HMR_6245, encoded by SLC22A2 or SLC22A3 or SLC22A1.
- 3 acetylcholine [cytosol] + 2 ATP [cytosol] + 2 H2O [cytosol] -> 3 acetylcholine [extracellular] + 2 ADP [cytosol] + 2 Pi [cytosol]. HMR_7681, encoded by SLC18A3.
- GSH [cytosol] + HCO3- [cytosol] + histamine [extracellular] <-> GSH [extracellular] + HCO3- [extracellular] + histamine [cytosol]. HMR_4436, no gene assigned.
- GSH [cytosol] + HCO3- [cytosol] + lithocholate [extracellular] <-> GSH [extracellular] + HCO3- [extracellular] + lithocholate [cytosol]. HMR_6060, encoded by SLCO1A2.
- GSH [cytosol] + HCO3- [cytosol] + taurolithocholate [extracellular] <-> GSH [extracellular] + HCO3- [extracellular] + taurolithocholate [cytosol]. HMR_6061, encoded by SLCO1A2.
- glycolithocholate [extracellular] + GSH [cytosol] + HCO3- [cytosol] <-> glycolithocholate [cytosol] + GSH [extracellular] + HCO3- [extracellular]. HMR_6062, encoded by SLCO1A2.
- glutathionyl-leukotriene C4 [cytosol] + glycolithocholate [extracellular] + HCO3- [cytosol] <-> glutathionyl-leukotriene C4 [extracellular] + glycolithocholate [cytosol] + HCO3- [extracellular]. HMR_6074, encoded by SLCO1A2.
- dopamine [extracellular] + glutathionyl-leukotriene C4 [cytosol] + HCO3- [cytosol] <-> dopamine [cytosol] + glutathionyl-leukotriene C4 [extracellular] + HCO3- [extracellular]. HMR_1907, encoded by SLC7A9 or SLCO1A2 or SLCO1B3.
- dopamine [extracellular] + HCO3- [cytosol] + S-glutathionyl-2-4-dinitrobenzene [cytosol] <-> dopamine [cytosol] + HCO3- [extracellular] + S-glutathionyl-2-4-dinitrobenzene [extracellular]. HMR_1908, encoded by SLC7A9 or SLCO1A2 or SLCO1B3.
- dopamine [extracellular] + HCO3- [cytosol] + S-glutathionyl-ethacrynic acid [cytosol] <-> dopamine [cytosol] + HCO3- [extracellular] + S-glutathionyl-ethacrynic acid [extracellular]. HMR_1909, encoded by SLC7A9 or SLCO1A2 or SLCO1B3.
- dopamine [extracellular] + GSH [cytosol] + HCO3- [cytosol] <-> dopamine [cytosol] + GSH [extracellular] + HCO3- [extracellular]. HMR_6217, encoded by SLCO1A2.
- dopamine [cytosol] <-> dopamine [extracellular]. HMR_6732, encoded by SLC22A2 or SLC22A3 or SLC29A4 or SLC22A1.
- dopamine [extracellular] + 2 Na+ [extracellular] -> dopamine [cytosol] + 2 Na+ [cytosol]. HMR_6733, encoded by SLC6A2 or SLC6A3.
- 2 ATP [cytosol] + 3 dopamine [cytosol] + 2 H2O [cytosol] -> 2 ADP [cytosol] + 3 dopamine [extracellular] + 2 Pi [cytosol]. HMR_7636, encoded by SLC18A1 or SLC18A2.
- dopamine [extracellular] + Na+ [extracellular] -> dopamine [cytosol] + Na+ [cytosol]. HMR 9614, encoded by SLC6A3.
- GSH [cytosol] + HCO3- [cytosol] + ursodeoxycholate [extracellular] <-> GSH [extracellular] + HCO3- [extracellular] + ursodeoxycholate [cytosol]. HMR_6063, encoded by SLCO1A2.
- GSH [cytosol] + HCO3- [cytosol] + tauroursodeoxycholate [extracellular] <-> GSH [extracellular] + HCO3- [extracellular] + tauroursodeoxycholate [cytosol]. HMR_6064, encoded by SLCO1A2.
- glycoursodeoxycholate [extracellular] + GSH [cytosol] + HCO3- [cytosol] <-> glycoursodeoxycholate [cytosol] + GSH [extracellular] + HCO3- [extracellular]. HMR_6065, encoded by SLCO1A2.
- glutathionyl-leukotriene C4 [cytosol] + glycoursodeoxycholate [extracellular] + HCO3- [cytosol] <-> glutathionyl-leukotriene C4 [extracellular] + glycoursodeoxycholate [cytosol] + HCO3- [extracellular]. HMR_6083, encoded by SLCO1A2.
- glutathionyl-leukotriene C4 [cytosol] + HCO3- [cytosol] + histamine [extracellular] <-> glutathionyl-leukotriene C4 [extracellular] + HCO3- [extracellular] + histamine [cytosol]. HMR_4433, no gene assigned.
- glutathionyl-leukotriene C4 [cytosol] + HCO3- [cytosol] + lithocholate [extracellular] <-> glutathionyl-leukotriene C4 [extracellular] + HCO3- [extracellular] + lithocholate [cytosol]. HMR_6068, encoded by SLCO1A2.
- glutathionyl-leukotriene C4 [cytosol] + HCO3- [cytosol] + taurolithocholate [extracellular] <-> glutathionyl-leukotriene C4 [extracellular] + HCO3- [extracellular] + taurolithocholate [cytosol]. HMR_6071, encoded by SLCO1A2.
- glutathionyl-leukotriene C4 [cytosol] + HCO3- [cytosol] + ursodeoxycholate [extracellular] <-> glutathionyl-leukotriene C4 [extracellular] + HCO3- [extracellular] + ursodeoxycholate [cytosol]. HMR_6077, encoded by SLCO1A2.
- glutathionyl-leukotriene C4 [cytosol] + HCO3- [cytosol] + tauroursodeoxycholate [extracellular] <-> glutathionyl-leukotriene C4 [extracellular] + HCO3- [extracellular] + tauroursodeoxycholate [cytosol]. HMR_6080, encoded by SLCO1A2.
- glutathionyl-leukotriene C4 [cytosol] + HCO3- [cytosol] + sulfoglycolithocholate [extracellular] <-> glutathionyl-leukotriene C4 [extracellular] + HCO3- [extracellular] + sulfoglycolithocholate [cytosol]. HMR_6086, encoded by SLCO1A2.
- glutathionyl-leukotriene C4 [cytosol] + HCO3- [cytosol] + sulfotaurolithocholate [extracellular] <-> glutathionyl-leukotriene C4 [extracellular] + HCO3- [extracellular] + sulfotaurolithocholate [cytosol]. HMR_6089, encoded by SLCO1A2.
- glutathionyl-leukotriene C4 [cytosol] + HCO3- [cytosol] + sulfochenodeoxycholate [extracellular] <-> glutathionyl-leukotriene C4 [extracellular] + HCO3- [extracellular] + sulfochenodeoxycholate [cytosol]. HMR_6092, encoded by SLCO1A2.
- bilirubin [extracellular] + glutathionyl-leukotriene C4 [cytosol] + HCO3- [cytosol] <-> bilirubin [cytosol] + glutathionyl-leukotriene C4 [extracellular] + HCO3- [extracellular]. HMR_6108, encoded by SLCO1A2.
- bilirubin [extracellular] + GSH [cytosol] + HCO3- [cytosol] <-> bilirubin [cytosol] + GSH [extracellular] + HCO3- [extracellular]. HMR_6095, encoded by SLCO1A2.
- bilirubin [extracellular] + HCO3- [cytosol] + S-glutathionyl-2-4-dinitrobenzene [cytosol] <-> bilirubin [cytosol] + HCO3- [extracellular] + S-glutathionyl-2-4-dinitrobenzene [extracellular]. HMR_6109, encoded by SLCO1A2.
- bilirubin [extracellular] + HCO3- [cytosol] + S-glutathionyl-ethacrynic acid [cytosol] <-> bilirubin [cytosol] + HCO3- [extracellular] + S-glutathionyl-ethacrynic acid [extracellular]. HMR_6110, encoded by SLCO1A2.
- HCO3- [cytosol] + noradrenaline [extracellular] + S-glutathionyl-2-4-dinitrobenzene [cytosol] <-> HCO3- [extracellular] + noradrenaline [cytosol] + S-glutathionyl-2-4-dinitrobenzene [extracellular]. HMR_1899, encoded by SLC7A9 or SLCO1A2 or SLCO1B3.
- HCO3- [cytosol] + noradrenaline [extracellular] + S-glutathionyl-ethacrynic acid [cytosol] <-> HCO3- [extracellular] + noradrenaline [cytosol] + S-glutathionyl-ethacrynic acid [extracellular]. HMR_1900, encoded by SLC7A9 or SLCO1A2 or SLCO1B3.
- HCO3- [cytosol] + serotonin [extracellular] + S-glutathionyl-2-4-dinitrobenzene [cytosol] <-> HCO3- [extracellular] + serotonin [cytosol] + S-glutathionyl-2-4-dinitrobenzene [extracellular]. HMR_1902, encoded by SLC7A9 or SLCO1A2 or SLCO1B3.
- HCO3- [cytosol] + serotonin [extracellular] + S-glutathionyl-ethacrynic acid [cytosol] <-> HCO3- [extracellular] + serotonin [cytosol] + S-glutathionyl-ethacrynic acid [extracellular]. HMR_1903, encoded by SLC7A9 or SLCO1A2 or SLCO1B3.
- HCO3- [cytosol] + histamine [extracellular] + S-glutathionyl-2-4-dinitrobenzene [cytosol] <-> HCO3- [extracellular] + histamine [cytosol] + S-glutathionyl-2-4-dinitrobenzene [extracellular]. HMR_4434, no gene assigned.
- HCO3- [cytosol] + histamine [extracellular] + S-glutathionyl-ethacrynic acid [cytosol] <-> HCO3- [extracellular] + histamine [cytosol] + S-glutathionyl-ethacrynic acid [extracellular]. HMR_4435, no gene assigned.
- GSH [cytosol] + HCO3- [cytosol] + sulfoglycolithocholate [extracellular] <-> GSH [extracellular] + HCO3- [extracellular] + sulfoglycolithocholate [cytosol]. HMR_6066, encoded by SLCO1A2.
- GSH [cytosol] + HCO3- [cytosol] + sulfotaurolithocholate [extracellular] <-> GSH [extracellular] + HCO3- [extracellular] + sulfotaurolithocholate [cytosol]. HMR_6067, encoded by SLCO1A2.
- GSH [cytosol] + HCO3- [cytosol] + thyroxine [extracellular] <-> GSH [extracellular] + HCO3- [extracellular] + thyroxine [cytosol]. HMR_6097, encoded by SLCO1A2.
- GSH [cytosol] + HCO3- [cytosol] + triiodothyronine [extracellular] <-> GSH [extracellular] + HCO3- [extracellular] + triiodothyronine [cytosol]. HMR_6099, encoded by SLCO1A2.
- GSH [cytosol] + HCO3- [cytosol] + reverse triiodthyronine [extracellular] <-> GSH [extracellular] + HCO3- [extracellular] + reverse triiodthyronine [cytosol]. HMR_6100, encoded by SLCO1A2.
- GSH [cytosol] + HCO3- [cytosol] + prostaglandin E2 [extracellular] <-> GSH [extracellular] + HCO3- [extracellular] + prostaglandin E2 [cytosol]. HMR_6102, encoded by SLCO1A2.
- GSH [cytosol] + HCO3- [cytosol] + leukotriene C4 [extracellular] <-> GSH [extracellular] + HCO3- [extracellular] + leukotriene C4 [cytosol]. HMR_6103, encoded by SLCO1B1.
- bilirubin-bisglucuronoside [extracellular] + GSH [cytosol] + HCO3- [cytosol] <-> bilirubin-bisglucuronoside [cytosol] + GSH [extracellular] + HCO3- [extracellular]. HMR_6104, encoded by SLCO1B1.
- bilirubin-bisglucuronoside [extracellular] + glutathionyl-leukotriene C4 [cytosol] + HCO3- [cytosol] <-> bilirubin-bisglucuronoside [cytosol] + glutathionyl-leukotriene C4 [extracellular] + HCO3- [extracellular]. HMR_6136, encoded by SLCO1B1.
- bilirubin-bisglucuronoside [extracellular] + HCO3- [cytosol] + S-glutathionyl-2-4-dinitrobenzene [cytosol] <-> bilirubin-bisglucuronoside [cytosol] + HCO3- [extracellular] + S-glutathionyl-2-4-dinitrobenzene [extracellular]. HMR_6137, encoded by SLCO1B1.
- bilirubin-bisglucuronoside [extracellular] + HCO3- [cytosol] + S-glutathionyl-ethacrynic acid [cytosol] <-> bilirubin-bisglucuronoside [cytosol] + HCO3- [extracellular] + S-glutathionyl-ethacrynic acid [extracellular]. HMR_6138, encoded by SLCO1B1.
- bilirubin-bisglucuronoside [cytosol] <-> bilirubin-bisglucuronoside [extracellular]. HMR_6250, no gene assigned.
- bilirubin-bisglucuronoside [extracellular] + HCO3- [cytosol] -> bilirubin-bisglucuronoside [cytosol] + HCO3- [extracellular]. HMR_8631, encoded by SLCO1B1.
- HCO3- [cytosol] + lithocholate [extracellular] + S-glutathionyl-2-4-dinitrobenzene [cytosol] <-> HCO3- [extracellular] + lithocholate [cytosol] + S-glutathionyl-2-4-dinitrobenzene [extracellular]. HMR_6069, encoded by SLCO1A2.
- HCO3- [cytosol] + lithocholate [extracellular] + S-glutathionyl-ethacrynic acid [cytosol] <-> HCO3- [extracellular] + lithocholate [cytosol] + S-glutathionyl-ethacrynic acid [extracellular]. HMR_6070, encoded by SLCO1A2.
- HCO3- [cytosol] + S-glutathionyl-2-4-dinitrobenzene [cytosol] + taurolithocholate [extracellular] <-> HCO3- [extracellular] + S-glutathionyl-2-4-dinitrobenzene [extracellular] + taurolithocholate [cytosol]. HMR_6072, encoded by SLCO1A2.
- HCO3- [cytosol] + S-glutathionyl-ethacrynic acid [cytosol] + taurolithocholate [extracellular] <-> HCO3- [extracellular] + S-glutathionyl-ethacrynic acid [extracellular] + taurolithocholate [cytosol]. HMR_6073, encoded by SLCO1A2.
- glycolithocholate [extracellular] + HCO3- [cytosol] + S-glutathionyl-2-4-dinitrobenzene [cytosol] <-> glycolithocholate [cytosol] + HCO3- [extracellular] + S-glutathionyl-2-4-dinitrobenzene [extracellular]. HMR_6075, encoded by SLCO1A2.
- glycolithocholate [extracellular] + HCO3- [cytosol] + S-glutathionyl-ethacrynic acid [cytosol] <-> glycolithocholate [cytosol] + HCO3- [extracellular] + S-glutathionyl-ethacrynic acid [extracellular]. HMR_6076, encoded by SLCO1A2.
- HCO3- [cytosol] + S-glutathionyl-2-4-dinitrobenzene [cytosol] + ursodeoxycholate [extracellular] <-> HCO3- [extracellular] + S-glutathionyl-2-4-dinitrobenzene [extracellular] + ursodeoxycholate [cytosol]. HMR_6078, encoded by SLCO1A2.
- HCO3- [cytosol] + S-glutathionyl-ethacrynic acid [cytosol] + ursodeoxycholate [extracellular] <-> HCO3- [extracellular] + S-glutathionyl-ethacrynic acid [extracellular] + ursodeoxycholate [cytosol]. HMR_6079, encoded by SLCO1A2.
- HCO3- [cytosol] + S-glutathionyl-2-4-dinitrobenzene [cytosol] + tauroursodeoxycholate [extracellular] <-> HCO3- [extracellular] + S-glutathionyl-2-4-dinitrobenzene [extracellular] + tauroursodeoxycholate [cytosol]. HMR_6081, encoded by SLCO1A2.
- HCO3- [cytosol] + S-glutathionyl-ethacrynic acid [cytosol] + tauroursodeoxycholate [extracellular] <-> HCO3- [extracellular] + S-glutathionyl-ethacrynic acid [extracellular] + tauroursodeoxycholate [cytosol]. HMR_6082, encoded by SLCO1A2.
- glycoursodeoxycholate [extracellular] + HCO3- [cytosol] + S-glutathionyl-2-4-dinitrobenzene [cytosol] <-> glycoursodeoxycholate [cytosol] + HCO3- [extracellular] + S-glutathionyl-2-4-dinitrobenzene [extracellular]. HMR_6084, encoded by SLCO1A2.
- glycoursodeoxycholate [extracellular] + HCO3- [cytosol] + S-glutathionyl-ethacrynic acid [cytosol] <-> glycoursodeoxycholate [cytosol] + HCO3- [extracellular] + S-glutathionyl-ethacrynic acid [extracellular]. HMR_6085, encoded by SLCO1A2.
- HCO3- [cytosol] + S-glutathionyl-2-4-dinitrobenzene [cytosol] + sulfoglycolithocholate [extracellular] <-> HCO3- [extracellular] + S-glutathionyl-2-4-dinitrobenzene [extracellular] + sulfoglycolithocholate [cytosol]. HMR_6087, encoded by SLCO1A2.
- HCO3- [cytosol] + S-glutathionyl-ethacrynic acid [cytosol] + sulfoglycolithocholate [extracellular] <-> HCO3- [extracellular] + S-glutathionyl-ethacrynic acid [extracellular] + sulfoglycolithocholate [cytosol]. HMR_6088, encoded by SLCO1A2.
- HCO3- [cytosol] + S-glutathionyl-2-4-dinitrobenzene [cytosol] + sulfotaurolithocholate [extracellular] <-> HCO3- [extracellular] + S-glutathionyl-2-4-dinitrobenzene [extracellular] + sulfotaurolithocholate [cytosol]. HMR_6090, encoded by SLCO1A2.
- HCO3- [cytosol] + S-glutathionyl-ethacrynic acid [cytosol] + sulfotaurolithocholate [extracellular] <-> HCO3- [extracellular] + S-glutathionyl-ethacrynic acid [extracellular] + sulfotaurolithocholate [cytosol]. HMR_6091, encoded by SLCO1A2.
- HCO3- [cytosol] + S-glutathionyl-2-4-dinitrobenzene [cytosol] + sulfochenodeoxycholate [extracellular] <-> HCO3- [extracellular] + S-glutathionyl-2-4-dinitrobenzene [extracellular] + sulfochenodeoxycholate [cytosol]. HMR_6093, encoded by SLCO1A2.
- HCO3- [cytosol] + S-glutathionyl-ethacrynic acid [cytosol] + sulfochenodeoxycholate [extracellular] <-> HCO3- [extracellular] + S-glutathionyl-ethacrynic acid [extracellular] + sulfochenodeoxycholate [cytosol]. HMR_6094, encoded by SLCO1A2.
- GSH [cytosol] + HCO3- [cytosol] + thromboxane B2 [extracellular] <-> GSH [extracellular] + HCO3- [extracellular] + thromboxane B2 [cytosol]. HMR_6105, encoded by SLCO1B1.
- GSH [cytosol] + HCO3- [cytosol] + leukotriene E4 [extracellular] <-> GSH [extracellular] + HCO3- [extracellular] + leukotriene E4 [cytosol]. HMR_6106, encoded by SLCO1B1.
- bilirubin-monoglucuronoside [extracellular] + GSH [cytosol] + HCO3- [cytosol] <-> bilirubin-monoglucuronoside [cytosol] + GSH [extracellular] + HCO3- [extracellular]. HMR_6107, encoded by SLCO1B1.
- bilirubin-monoglucuronoside [extracellular] + glutathionyl-leukotriene C4 [cytosol] + HCO3- [cytosol] <-> bilirubin-monoglucuronoside [cytosol] + glutathionyl-leukotriene C4 [extracellular] + HCO3- [extracellular]. HMR_6160, encoded by SLCO1B1.
- bilirubin-monoglucuronoside [extracellular] + HCO3- [cytosol] + S-glutathionyl-2-4-dinitrobenzene [cytosol] <-> bilirubin-monoglucuronoside [cytosol] + HCO3- [extracellular] + S-glutathionyl-2-4-dinitrobenzene [extracellular]. HMR_6161, encoded by SLCO1B1.
- bilirubin-monoglucuronoside [extracellular] + HCO3- [cytosol] + S-glutathionyl-ethacrynic acid [cytosol] <-> bilirubin-monoglucuronoside [cytosol] + HCO3- [extracellular] + S-glutathionyl-ethacrynic acid [extracellular]. HMR_6162, encoded by SLCO1B1.
- bilirubin-monoglucuronoside [cytosol] <-> bilirubin-monoglucuronoside [extracellular]. HMR_6258, no gene assigned.
- bilirubin-monoglucuronoside [extracellular] + HCO3- [cytosol] -> bilirubin-monoglucuronoside [cytosol] + HCO3- [extracellular]. HMR_8632, encoded by SLCO1B3 or SLCO1B1.
- ATP [cytosol] + bilirubin-monoglucuronoside [cytosol] + H2O [cytosol] -> ADP [cytosol] + bilirubin-monoglucuronoside [extracellular] + Pi [cytosol]. HMR_8633, encoded by ABCC1.
- glutathionyl-leukotriene C4 [cytosol] + HCO3- [cytosol] + thyroxine [extracellular] <-> glutathionyl-leukotriene C4 [extracellular] + HCO3- [extracellular] + thyroxine [cytosol]. HMR_6111, encoded by SLCO1A2.
- glutathionyl-leukotriene C4 [cytosol] + HCO3- [cytosol] + triiodothyronine [extracellular] <-> glutathionyl-leukotriene C4 [extracellular] + HCO3- [extracellular] + triiodothyronine [cytosol]. HMR_6114, encoded by SLCO1A2.
- glutathionyl-leukotriene C4 [cytosol] + HCO3- [cytosol] + reverse triiodthyronine [extracellular] <-> glutathionyl-leukotriene C4 [extracellular] + HCO3- [extracellular] + reverse triiodthyronine [cytosol]. HMR_6117, encoded by SLCO1A2.
- glutathionyl-leukotriene C4 [cytosol] + HCO3- [cytosol] + prostaglandin E2 [extracellular] <-> glutathionyl-leukotriene C4 [extracellular] + HCO3- [extracellular] + prostaglandin E2 [cytosol]. HMR_6120, encoded by SLCO1A2.
- arachidonate [extracellular] + glutathionyl-leukotriene C4 [cytosol] + HCO3- [cytosol] <-> arachidonate [cytosol] + glutathionyl-leukotriene C4 [extracellular] + HCO3- [extracellular]. HMR_6123, encoded by SLCO1B1.
- arachidonate [cytosol] + ATP [cytosol] + H2O [cytosol] -> ADP [cytosol] + arachidonate [extracellular] + Pi [cytosol]. HMR_0411, encoded by ABCA1.
- 0.0001 (10Z)-heptadecenoic acid + 0.0023 (11Z,14Z)-eicosadienoic acid + 0.0003 (11Z,14Z,17Z)-eicosatrienoic acid + 0.0002 (13Z)-eicosenoic acid + 0.003 (13Z)-octadecenoic acid + 0.0001 (13Z,16Z)-docosadienoic acid + 0.0001 (4Z,7Z,10Z,13Z,16Z)-DPA + 0.0001 (6Z,9Z)-octadecadienoic acid + 0.0001 (6Z,9Z,12Z,15Z,18Z)-TPA + 0.0001 (6Z,9Z,12Z,15Z,18Z,21Z)-THA + 0.0001 (7Z)-octadecenoic acid + 0.0004 (7Z)-tetradecenoic acid + 0.0023 (9E)-tetradecenoic acid + 0.0001 (9Z,12Z,15Z,18Z)-TTA + 0.0001 (9Z,12Z,15Z,18Z,21Z)-TPA + 0.0001 10,13,16,19-docosatetraenoic acid + 0.0001 10,13,16-docosatriynoic acid + 0.0001 12,15,18,21-tetracosatetraenoic acid + 0.0001 13,16,19-docosatrienoic acid + 0.0045 7-palmitoleic acid + 0.0002 8,11-eicosadienoic acid + 0.001 9-eicosenoic acid + 0.0037 9-heptadecylenic acid + 0.0008 adrenic acid + 0.0051 arachidonate + 0.0002 behenic acid + 0.0001 cerotic acid + 0.0001 cis-cetoleic acid + 0.0002 cis-erucic acid + 0.0046 cis-gondoic acid + 0.0204 cis-vaccenic acid + 0.0012 DHA + 0.0021 dihomo-gamma-linolenate + 0.0009 DPA + 0.0009 eicosanoate + 0.0001 elaidate + 0.0009 EPA + 0.0005 gamma-linolenate + 0.0001 henicosanoic acid + 0.0061 lauric acid + 0.0001 lignocerate + 0.1573 linoleate + 0.0073 linolenate + 0.0001 margaric acid + 0.0001 mead acid + 0.035 myristic acid + 0.0001 nervonic acid + 0.0001 nonadecylic acid + 0.383 oleate + 0.0004 omega-3-arachidonic acid + 0.2478 palmitate + 0.0395 palmitolate + 0.0039 pentadecylic acid + 0.0001 physeteric acid + 0.0613 stearate + 0.0001 stearidonic acid + 0.0001 tricosanoic acid + 0.0001 tridecylic acid + 0.0001 ximenic acid -> NEFA blood pool out in the extracellular. HMR 0016, no gene assigned.
- arachidonate [extracellular] -> arachidonate [cytosol]. HMR_0408, encoded by SLC27A6 or FABP3 or SLC27A1 or CD36 or SLC27A3 or FABP2 or FABP1 or FABP7 or FABP5 or SLC27A4 or FABP6 or FABP4 or FABP12 or FABP9.
- arachidonate [extracellular] + HCO3- [cytosol] + S-glutathionyl-2-4-dinitrobenzene [cytosol] <-> arachidonate [cytosol] + HCO3- [extracellular] + S-glutathionyl-2-4-dinitrobenzene [extracellular]. HMR_6124, encoded by SLCO1B1.
- arachidonate [extracellular] + HCO3- [cytosol] + S-glutathionyl-ethacrynic acid [cytosol] <-> arachidonate [cytosol] + HCO3- [extracellular] + S-glutathionyl-ethacrynic acid [extracellular]. HMR_6125, encoded by SLCO1B1.
- arachidonate [extracellular] + GSH [cytosol] + HCO3- [cytosol] <-> arachidonate [cytosol] + GSH [extracellular] + HCO3- [extracellular]. HMR_6218, encoded by SLCO2A1.
- GSH [cytosol] + HCO3- [cytosol] + noradrenaline [extracellular] <-> GSH [extracellular] + HCO3- [extracellular] + noradrenaline [cytosol]. HMR_6214, encoded by SLCO1A2.
- GSH [cytosol] + HCO3- [cytosol] + serotonin [extracellular] <-> GSH [extracellular] + HCO3- [extracellular] + serotonin [cytosol]. HMR_6215, encoded by SLCO1A2.
- GSH [cytosol] + HCO3- [cytosol] + LTD4 [extracellular] <-> GSH [extracellular] + HCO3- [extracellular] + LTD4 [cytosol]. HMR_6219, encoded by SLCO2A1.
- 20-hydroxy-arachidonate [cytosol] + GSH [extracellular] + HCO3- [extracellular] <-> 20-hydroxy-arachidonate [extracellular] + GSH [cytosol] + HCO3- [cytosol]. HMR_6220, encoded by SLCO2A1.
- 20-hydroxy-arachidonate [cytosol] + glutathionyl-leukotriene C4 [extracellular] + HCO3- [extracellular] <-> 20-hydroxy-arachidonate [extracellular] + glutathionyl-leukotriene C4 [cytosol] + HCO3- [cytosol]. HMR_6142, encoded by SLCO1B1.
- 20-hydroxy-arachidonate [cytosol] + HCO3- [extracellular] + S-glutathionyl-2-4-dinitrobenzene [extracellular] <-> 20-hydroxy-arachidonate [extracellular] + HCO3- [cytosol] + S-glutathionyl-2-4-dinitrobenzene [cytosol]. HMR_6143, encoded by SLCO1B1.
- 20-hydroxy-arachidonate [cytosol] + HCO3- [extracellular] + S-glutathionyl-ethacrynic acid [extracellular] <-> 20-hydroxy-arachidonate [extracellular] + HCO3- [cytosol] + S-glutathionyl-ethacrynic acid [cytosol]. HMR_6144, encoded by SLCO1B1.
- 20-hydroxy-arachidonate [cytosol] <-> 20-hydroxy-arachidonate [extracellular]. HMR_6252, no gene assigned.
- HCO3- [cytosol] + sulfate [extracellular] -> HCO3- [extracellular] + sulfate [cytosol]. HMR_1914, encoded by SLC26A1.
- HCO3- [cytosol] + S-glutathionyl-2-4-dinitrobenzene [cytosol] + thyroxine [extracellular] <-> HCO3- [extracellular] + S-glutathionyl-2-4-dinitrobenzene [extracellular] + thyroxine [cytosol]. HMR_6112, encoded by SLCO1A2.
- HCO3- [cytosol] + S-glutathionyl-ethacrynic acid [cytosol] + thyroxine [extracellular] <-> HCO3- [extracellular] + S-glutathionyl-ethacrynic acid [extracellular] + thyroxine [cytosol]. HMR_6113, encoded by SLCO1A2.
- HCO3- [cytosol] + S-glutathionyl-2-4-dinitrobenzene [cytosol] + triiodothyronine [extracellular] <-> HCO3- [extracellular] + S-glutathionyl-2-4-dinitrobenzene [extracellular] + triiodothyronine [cytosol]. HMR_6115, encoded by SLCO1A2.
- HCO3- [cytosol] + S-glutathionyl-ethacrynic acid [cytosol] + triiodothyronine [extracellular] <-> HCO3- [extracellular] + S-glutathionyl-ethacrynic acid [extracellular] + triiodothyronine [cytosol]. HMR_6116, encoded by SLCO1A2.
- HCO3- [cytosol] + reverse triiodthyronine [extracellular] + S-glutathionyl-2-4-dinitrobenzene [cytosol] <-> HCO3- [extracellular] + reverse triiodthyronine [cytosol] + S-glutathionyl-2-4-dinitrobenzene [extracellular]. HMR_6118, encoded by SLCO1A2.
- HCO3- [cytosol] + reverse triiodthyronine [extracellular] + S-glutathionyl-ethacrynic acid [cytosol] <-> HCO3- [extracellular] + reverse triiodthyronine [cytosol] + S-glutathionyl-ethacrynic acid [extracellular]. HMR_6119, encoded by SLCO1A2.
- HCO3- [cytosol] + prostaglandin E2 [extracellular] + S-glutathionyl-2-4-dinitrobenzene [cytosol] <-> HCO3- [extracellular] + prostaglandin E2 [cytosol] + S-glutathionyl-2-4-dinitrobenzene [extracellular]. HMR_6121, encoded by SLCO1A2.
- HCO3- [cytosol] + prostaglandin E2 [extracellular] + S-glutathionyl-ethacrynic acid [cytosol] <-> HCO3- [extracellular] + prostaglandin E2 [cytosol] + S-glutathionyl-ethacrynic acid [extracellular]. HMR_6122, encoded by SLCO1A2.
- glutathionyl-leukotriene C4 [cytosol] + HCO3- [cytosol] + leukotriene C4 [extracellular] <-> glutathionyl-leukotriene C4 [extracellular] + HCO3- [extracellular] + leukotriene C4 [cytosol]. HMR_6126, encoded by SLCO1B1.
- estrone 3-sulfate [extracellular] + glutathionyl-leukotriene C4 [cytosol] + HCO3- [cytosol] <-> estrone 3-sulfate [cytosol] + glutathionyl-leukotriene C4 [extracellular] + HCO3- [extracellular]. HMR_6130, encoded by SLCO1B1.
- estrone 3-sulfate [extracellular] + HCO3- [cytosol] + S-glutathionyl-2-4-dinitrobenzene [cytosol] <-> estrone 3-sulfate [cytosol] + HCO3- [extracellular] + S-glutathionyl-2-4-dinitrobenzene [extracellular]. HMR_6131, encoded by SLCO1B1.
- estrone 3-sulfate [extracellular] + HCO3- [cytosol] + S-glutathionyl-ethacrynic acid [cytosol] <-> estrone 3-sulfate [cytosol] + HCO3- [extracellular] + S-glutathionyl-ethacrynic acid [extracellular]. HMR_6132, encoded by SLCO1B1.
- HCO3- [cytosol] + leukotriene C4 [extracellular] + S-glutathionyl-2-4-dinitrobenzene [cytosol] <-> HCO3- [extracellular] + leukotriene C4 [cytosol] + S-glutathionyl-2-4-dinitrobenzene [extracellular]. HMR_6127, encoded by SLCO1B1.
- HCO3- [cytosol] + leukotriene C4 [extracellular] + S-glutathionyl-ethacrynic acid [cytosol] <-> HCO3- [extracellular] + leukotriene C4 [cytosol] + S-glutathionyl-ethacrynic acid [extracellular]. HMR_6128, encoded by SLCO1B1.
- dehydroepiandrosterone sulfate [extracellular] + glutathionyl-leukotriene C4 [cytosol] + HCO3- [cytosol] <-> dehydroepiandrosterone sulfate [cytosol] + glutathionyl-leukotriene C4 [extracellular] + HCO3- [extracellular]. HMR_6133, encoded by SLCO1B1.
- dehydroepiandrosterone sulfate [extracellular] + HCO3- [cytosol] + S-glutathionyl-2-4-dinitrobenzene [cytosol] <-> dehydroepiandrosterone sulfate [cytosol] + HCO3- [extracellular] + S-glutathionyl-2-4-dinitrobenzene [extracellular]. HMR_6134, encoded by SLCO1B1.
- dehydroepiandrosterone sulfate [extracellular] + HCO3- [cytosol] + S-glutathionyl-ethacrynic acid [cytosol] <-> dehydroepiandrosterone sulfate [cytosol] + HCO3- [extracellular] + S-glutathionyl-ethacrynic acid [extracellular]. HMR_6135, encoded by SLCO1B1.
- dehydroepiandrosterone sulfate [cytosol] <-> dehydroepiandrosterone sulfate [endoplasmic reticulum]. HMR_7951, no gene assigned.
- glutathionyl-leukotriene C4 [cytosol] + HCO3- [cytosol] + LTD4 [extracellular] <-> glutathionyl-leukotriene C4 [extracellular] + HCO3- [extracellular] + LTD4 [cytosol]. HMR_6139, encoded by SLCO1B1.
- glutathionyl-leukotriene C4 [cytosol] + HCO3- [cytosol] + thromboxane B2 [extracellular] <-> glutathionyl-leukotriene C4 [extracellular] + HCO3- [extracellular] + thromboxane B2 [cytosol]. HMR_6145, encoded by SLCO1B1.
- glutathionyl-leukotriene C4 [cytosol] + HCO3- [cytosol] + leukotriene A4 [extracellular] <-> glutathionyl-leukotriene C4 [extracellular] + HCO3- [extracellular] + leukotriene A4 [cytosol]. HMR_6148, encoded by SLCO1B1.
- glutathionyl-leukotriene C4 [cytosol] + HCO3- [cytosol] + leukotriene B4 [extracellular] <-> glutathionyl-leukotriene C4 [extracellular] + HCO3- [extracellular] + leukotriene B4 [cytosol]. HMR_6151, encoded by SLCO1B1.
- glutathionyl-leukotriene C4 [cytosol] + HCO3- [cytosol] + leukotriene E4 [extracellular] <-> glutathionyl-leukotriene C4 [extracellular] + HCO3- [extracellular] + leukotriene E4 [cytosol]. HMR_6154, encoded by SLCO1B1.
- glutathionyl-leukotriene C4 [cytosol] + HCO3- [cytosol] + leukotriene F4 [extracellular] <-> glutathionyl-leukotriene C4 [extracellular] + HCO3- [extracellular] + leukotriene F4 [cytosol]. HMR_6157, encoded by SLCO1B1.
- glutathionyl-leukotriene C4 [cytosol] + HCO3- [cytosol] + prostaglandin A1 [extracellular] <-> glutathionyl-leukotriene C4 [extracellular] + HCO3- [extracellular] + prostaglandin A1 [cytosol]. HMR_6163, encoded by SLCO1B1.
- glutathionyl-leukotriene C4 [cytosol] + HCO3- [cytosol] + prostaglandin A2 [extracellular] <-> glutathionyl-leukotriene C4 [extracellular] + HCO3- [extracellular] + prostaglandin A2 [cytosol]. HMR_6166, encoded by SLCO1B1.
- glutathionyl-leukotriene C4 [cytosol] + HCO3- [cytosol] + prostaglandin B1 [extracellular] <-> glutathionyl-leukotriene C4 [extracellular] + HCO3- [extracellular] + prostaglandin B1 [cytosol]. HMR_6169, encoded by SLCO1B1.
- glutathionyl-leukotriene C4 [cytosol] + HCO3- [cytosol] + prostaglandin B2 [extracellular] <-> glutathionyl-leukotriene C4 [extracellular] + HCO3- [extracellular] + prostaglandin B2 [cytosol]. HMR_6172, encoded by SLCO1B1.
- glutathionyl-leukotriene C4 [cytosol] + HCO3- [cytosol] + prostaglandin C1 [extracellular] <-> glutathionyl-leukotriene C4 [extracellular] + HCO3- [extracellular] + prostaglandin C1 [cytosol]. HMR_6175, encoded by SLCO1B1.
- glutathionyl-leukotriene C4 [cytosol] + HCO3- [cytosol] + prostaglandin C2 [extracellular] <-> glutathionyl-leukotriene C4 [extracellular] + HCO3- [extracellular] + prostaglandin C2 [cytosol]. HMR_6178, encoded by SLCO1B1.
- glutathionyl-leukotriene C4 [cytosol] + HCO3- [cytosol] + prostaglandin D1 [extracellular] <-> glutathionyl-leukotriene C4 [extracellular] + HCO3- [extracellular] + prostaglandin D1 [cytosol]. HMR_6181, encoded by SLCO1B1.
- glutathionyl-leukotriene C4 [cytosol] + HCO3- [cytosol] + prostaglandin D2 [extracellular] <-> glutathionyl-leukotriene C4 [extracellular] + HCO3- [extracellular] + prostaglandin D2 [cytosol]. HMR_6184, encoded by SLCO1B1.
- glutathionyl-leukotriene C4 [cytosol] + HCO3- [cytosol] + prostaglandin D3 [extracellular] <-> glutathionyl-leukotriene C4 [extracellular] + HCO3- [extracellular] + prostaglandin D3 [cytosol]. HMR_6187, encoded by SLCO1B1.
- glutathionyl-leukotriene C4 [cytosol] + HCO3- [cytosol] + prostaglandin E1 [extracellular] <-> glutathionyl-leukotriene C4 [extracellular] + HCO3- [extracellular] + prostaglandin E1 [cytosol]. HMR_6190, encoded by SLCO1B1.
- glutathionyl-leukotriene C4 [cytosol] + HCO3- [cytosol] + prostaglandin E3 [extracellular] <-> glutathionyl-leukotriene C4 [extracellular] + HCO3- [extracellular] + prostaglandin E3 [cytosol]. HMR_6193, encoded by SLCO1B1.
- glutathionyl-leukotriene C4 [cytosol] + HCO3- [cytosol] + prostaglandin F1alpha [extracellular] <-> glutathionyl-leukotriene C4 [extracellular] + HCO3- [extracellular] + prostaglandin F1alpha [cytosol]. HMR_6196, encoded by SLCO1B1.
- glutathionyl-leukotriene C4 [cytosol] + HCO3- [cytosol] + prostaglandin F2alpha [extracellular] <-> glutathionyl-leukotriene C4 [extracellular] + HCO3- [extracellular] + prostaglandin F2alpha [cytosol]. HMR_6199, encoded by SLCO1B1.
- glutathionyl-leukotriene C4 [cytosol] + HCO3- [cytosol] + prostaglandin F2beta [extracellular] <-> glutathionyl-leukotriene C4 [extracellular] + HCO3- [extracellular] + prostaglandin F2beta [cytosol]. HMR_6202, encoded by SLCO1B1.
- glutathionyl-leukotriene C4 [cytosol] + HCO3- [cytosol] + prostaglandin G2 [extracellular] <-> glutathionyl-leukotriene C4 [extracellular] + HCO3- [extracellular] + prostaglandin G2 [cytosol]. HMR_6205, encoded by SLCO1B1.
- glutathionyl-leukotriene C4 [cytosol] + HCO3- [cytosol] + prostaglandin H2 [extracellular] <-> glutathionyl-leukotriene C4 [extracellular] + HCO3- [extracellular] + prostaglandin H2 [cytosol]. HMR_6208, encoded by SLCO1B1.
- glutathionyl-leukotriene C4 [cytosol] + HCO3- [cytosol] + prostaglandin I2 [extracellular] <-> glutathionyl-leukotriene C4 [extracellular] + HCO3- [extracellular] + prostaglandin I2 [cytosol]. HMR_6211, encoded by SLCO1B1.
- HCO3- [cytosol] + LTD4 [extracellular] + S-glutathionyl-2-4-dinitrobenzene [cytosol] <-> HCO3- [extracellular] + LTD4 [cytosol] + S-glutathionyl-2-4-dinitrobenzene [extracellular]. HMR_6140, encoded by SLCO1B1.
- HCO3- [cytosol] + LTD4 [extracellular] + S-glutathionyl-ethacrynic acid [cytosol] <-> HCO3- [extracellular] + LTD4 [cytosol] + S-glutathionyl-ethacrynic acid [extracellular]. HMR_6141, encoded by SLCO1B1.
- HCO3- [cytosol] + S-glutathionyl-2-4-dinitrobenzene [cytosol] + thromboxane B2 [extracellular] <-> HCO3- [extracellular] + S-glutathionyl-2-4-dinitrobenzene [extracellular] + thromboxane B2 [cytosol]. HMR_6146, encoded by SLCO1B1.
- HCO3- [cytosol] + S-glutathionyl-ethacrynic acid [cytosol] + thromboxane B2 [extracellular] <-> HCO3- [extracellular] + S-glutathionyl-ethacrynic acid [extracellular] + thromboxane B2 [cytosol]. HMR_6147, encoded by SLCO1B1.
- HCO3- [cytosol] + leukotriene A4 [extracellular] + S-glutathionyl-2-4-dinitrobenzene [cytosol] <-> HCO3- [extracellular] + leukotriene A4 [cytosol] + S-glutathionyl-2-4-dinitrobenzene [extracellular]. HMR_6149, encoded by SLCO1B1.
- HCO3- [cytosol] + leukotriene A4 [extracellular] + S-glutathionyl-ethacrynic acid [cytosol] <-> HCO3- [extracellular] + leukotriene A4 [cytosol] + S-glutathionyl-ethacrynic acid [extracellular]. HMR_6150, encoded by SLCO1B1.
- HCO3- [cytosol] + leukotriene B4 [extracellular] + S-glutathionyl-2-4-dinitrobenzene [cytosol] <-> HCO3- [extracellular] + leukotriene B4 [cytosol] + S-glutathionyl-2-4-dinitrobenzene [extracellular]. HMR_6152, encoded by SLCO1B1.
- HCO3- [cytosol] + leukotriene B4 [extracellular] + S-glutathionyl-ethacrynic acid [cytosol] <-> HCO3- [extracellular] + leukotriene B4 [cytosol] + S-glutathionyl-ethacrynic acid [extracellular]. HMR_6153, encoded by SLCO1B1.
- HCO3- [cytosol] + leukotriene E4 [extracellular] + S-glutathionyl-2-4-dinitrobenzene [cytosol] <-> HCO3- [extracellular] + leukotriene E4 [cytosol] + S-glutathionyl-2-4-dinitrobenzene [extracellular]. HMR_6155, encoded by SLCO1B1.
- HCO3- [cytosol] + leukotriene E4 [extracellular] + S-glutathionyl-ethacrynic acid [cytosol] <-> HCO3- [extracellular] + leukotriene E4 [cytosol] + S-glutathionyl-ethacrynic acid [extracellular]. HMR_6156, encoded by SLCO1B1.
- HCO3- [cytosol] + leukotriene F4 [extracellular] + S-glutathionyl-2-4-dinitrobenzene [cytosol] <-> HCO3- [extracellular] + leukotriene F4 [cytosol] + S-glutathionyl-2-4-dinitrobenzene [extracellular]. HMR_6158, encoded by SLCO1B1.
- HCO3- [cytosol] + leukotriene F4 [extracellular] + S-glutathionyl-ethacrynic acid [cytosol] <-> HCO3- [extracellular] + leukotriene F4 [cytosol] + S-glutathionyl-ethacrynic acid [extracellular]. HMR_6159, encoded by SLCO1B1.
- HCO3- [cytosol] + prostaglandin A1 [extracellular] + S-glutathionyl-2-4-dinitrobenzene [cytosol] <-> HCO3- [extracellular] + prostaglandin A1 [cytosol] + S-glutathionyl-2-4-dinitrobenzene [extracellular]. HMR_6164, encoded by SLCO1B1.
- HCO3- [cytosol] + prostaglandin A1 [extracellular] + S-glutathionyl-ethacrynic acid [cytosol] <-> HCO3- [extracellular] + prostaglandin A1 [cytosol] + S-glutathionyl-ethacrynic acid [extracellular]. HMR_6165, encoded by SLCO1B1.

Subsystem: Transport, extracellular